Glutathione metabolism in Streptococcus sp. HSISS2
Subsystem of 1316411.3 (emmamglass/PATHGENN), a genome-scale metabolic model of Streptococcus sp. HSISS2. It holds 6 reactions and 8 genes.
The model file names no subsystems; reactions are grouped by the subsystem or pathway that their identifiers have in BiGG, VMH, KEGG or MetaCyc, so a group may be only a fragment of its pathway.
Identifiers like seqi:A6J79_06885 are KEGG genes, often of other species, which seem to stand in for this genome's matching genes.

reaction | equation | compartment | EC | gene rule | PMID
Isocitrate Dehydrogenase (Nadp+) | NADP + Isocitrate -> NADPH + CO2 + 2-Oxoglutarate | cytosol | 1.1.1.42 | seqi:A6J79_06885 or ssr:SALIVB_1286 | -
Cytosol Aminopeptidase | R-S-Cysteinylglycine + H2O <-> R-S-Alanine + Glycine | cytosol | 3.4.11.1, 3.4.11.2, 3.4.11.23 | strs:SSAL8618_05425 | -
L-cysteinylglycine dipeptidase | Cys-Gly + H2O <-> Glycine + L-Cysteine | cytosol | 3.4.11.1, 3.4.11.2, 3.4.11.23 | strs:SSAL8618_05425 | -
Gamma-Glutamylcysteine Synthetase | ATP + L-Glutamate + L-Cysteine -> gamma-Glutamylcysteine + ADP + Phosphate + H+ | cytosol | 6.3.2.2 | stc:str1413 or sgy:Sgly_0924 | -
Glutathione Reductase (Nadph) | Oxidized glutathione + NADPH + H+ <-> NADP + 2 GSH | cytosol | 1.6.4.2, 1.8.1.7 | seqi:A6J79_04910 or llm:llmg_2331 | -
GLUTATHIONE PEROXIDASE 6 | H2O2 + 2 GSH -> 2 H2O + Oxidized glutathione | cytosol | 1.11.1.9 | strs:SSAL8618_06775 | -

Genes: seqi:A6J79_06885, ssr:SALIVB_1286, seqi:A6J79_04910, llm:llmg_2331, strs:SSAL8618_06775, stc:str1413, sgy:Sgly_0924, strs:SSAL8618_05425